iCZ870_MM (zhangxinyuya/ecCZ870): Peptidoglycan biosynthesis
Organism: an organism or community that the file does not name
7 reactions and 5 genes.
The model file names no subsystems; reactions are grouped by the subsystem or pathway that their identifiers have in BiGG, VMH, KEGG or MetaCyc, so a group may be only a fragment of its pathway.

reaction | equation | compartment | EC | gene rule | PMID
UDP-N-acetylmuramoyl-L-alanyl-D-glutamate:L-lysine gamma-ligase (ADP-forming) | ATP + L-Lysine + UDP-N-acetylmuramoyl-L-alanyl-D-glutamate => ADP + Phosphate + H+ + UDP-N-acetylmuramoyl-L-alanyl-D-glutamyl-L-lysine | cytosol | 6.3.2.7 | CEY17_RS10615 | -
UDP-N-acetylmuramoyl-L-alanyl-D-glutamyl-L-lysine:alanyl-D-alanine ligase (ADP-forming) | ATP + Ala-Ala + UDP-N-acetylmuramoyl-L-alanyl-D-glutamyl-L-lysine => ADP + Phosphate + H+ + UDP-N-acetylmuramoyl-L-alanyl-D-glutamyl-L-lysyl-D-alanyl-D-alanine | cytosol | 6.3.2.10 | murF | -
Undecaprenyl-diphosphate phosphohydrolase | H2O + Bactoprenyl diphosphate => Phosphate + 2 H+ + Undecaprenylphosphate | cytosol | 3.6.1.27 | CEY17_RS08155 | -
UDPMurAc(oyl-L-Ala-D-gamma-Glu-L-Lys-D-Ala-D-Ala):undecaprenyl-phosphate phospho-N-acetylmuramoyl-pentapeptide-transferase | Undecaprenylphosphate + UDPMurAc(oyl-L-Ala-D-gamma-Glu-L-Lys-D-Ala-D-Ala) <=> UMP + MurAc(oyl-L-Ala-D-gamma-Glu-L-Lys-D-Ala-D-Ala)-diphospho- undecaprenol | cytosol | 2.7.8.13 | mraY | -
UDP-N-acetylmuramoyl-L-alanyl-gamma-D-glutamyl-meso-2,6-diaminopimeloyl-D-alanyl-D-alanine:undecaprenyl-phosphate phospho-N-acetylmuramoyl-pentapeptide-transferase | Undecaprenylphosphate + UDP-N-acetylmuramoyl-L-alanyl-D-glutamyl-6-carboxy-L-lysyl-D-alanyl- D-alanine <=> UMP + Undecaprenyl-diphospho-N-acetylmuramoyl-L-alanyl-D-glutamyl-meso-2-6-diaminopimeloyl-D-alanyl-D-alanine | cytosol | 2.7.8.13 | mraY | -
UDP-N-acetyl-D-glucosamine:undecaprenyl-diphospho-N-acetylmuramoyl-L-alanyl-gamma-D-glutamyl-meso-2,6-diaminopimeloyl-D-alanyl-D-alanine 4-beta-N-acetylglucosaminlytransferase | UDP-N-acetylglucosamine + Undecaprenyl-diphospho-N-acetylmuramoyl-L-alanyl-D-glutamyl-meso-2-6-diaminopimeloyl-D-alanyl-D-alanine <=> UDP + Undecaprenyl-diphospho-N-acetylmuramoyl--N-acetylglucosamine-L-ala-D-glu-meso-2-6-diaminopimeloyl-D-ala-D-ala | cytosol | 2.4.1.227 | murG | -
UDP-N-acetyl-D-glucosamine:N-acetyl-alpha-D-muramyl(oyl-L-Ala-gamma-D-Glu-L-Lys-D-Ala-D-Ala)-diphosphoundecaprenol 4-beta-N-acetylglucosaminlytransferase | UDP-N-acetylglucosamine + MurAc(oyl-L-Ala-D-gamma-Glu-L-Lys-D-Ala-D-Ala)-diphospho- undecaprenol <=> UDP + Undecaprenyl-diphospho-N-acetylmuramoyl-(N-acetylglucosamine)-L-alanyl-gamma-D-glutamyl-L-lysyl-D-alanyl-D-alanine | cytosol | 2.4.1.227 | murG | -